Muricauda_eckloniae (AuReMe/HoloInteract): fatty acid elongation -- saturated
Organism: an organism or community that the file does not name
5 reactions and 15 genes.
The model file names no subsystems; reactions are grouped by the subsystem or pathway that their identifiers have in BiGG, VMH, KEGG or MetaCyc, so a group may be only a fragment of its pathway.

1. (3R)-3-Hydroxyacyl-[acyl-carrier-protein]:NADP+ oxidoreductase
   a 3-oxoacyl-[acp] + NADPH + H+ -> a (3R)-3-hydroxyacyl-[acyl-carrier protein] + NADP+  (cytosol)
   Genes: (BSI__Clin_U_DA1__k141_194361_57) or (BSI__Clin_U_DA1__k141_145764_249) or (BSI__Clin_U_DA1__k141_194361_404) or (BSI__Clin_U_DA1__k141_114303_15) or (BSI__Clin_U_DA1__k141_137024_607)

2. (3R)-3-hydroxyacyl-[acyl-carrier protein] hydro-lyase (trans-2-enoyl-[acyl-carrier protein]-forming)
   a (3R)-3-hydroxyacyl-[acyl-carrier protein] -> a trans-2-enoyl-[acyl-carrier protein] + H2O  (cytosol)
   Genes: (BSI__Clin_U_DA1__k141_145764_89) or (BSI__Clin_U_DA1__k141_145764_254)

3. 2,3,4-saturated-fatty-acid-[acp] reductase
   a trans-2-enoyl-[acyl-carrier protein] + NADH + H+ -> a 2,3,4-saturated fatty acyl-[acp] + NAD+  (cytosol)
   Genes: (BSI__Clin_U_DA1__k141_156287_122) or (BSI__Clin_U_DA1__k141_137024_504) or (BSI__Clin_U_DA1__k141_145764_88)

4. 3-oxoacyl-[acyl-carrier protein] synthase
   a 2,3,4-saturated fatty acyl-[acp] + a malonyl-[acp] + H+ -> a 3-oxoacyl-[acp] + CO2 + a soluble [acyl-carrier protein]  (cytosol)
   Genes: (BSI__Clin_U_DA1__k141_194361_163) or (BSI__Clin_U_DA1__k141_119494_141) or (BSI__Clin_U_DA1__k141_194361_297) or (BSI__Clin_U_DA1__k141_194361_164) or (BSI__Clin_U_DA1__k141_194361_298)

5. 2,3,4-saturated fatty acyl-[acp] dehydrogenase
   NADPH + a trans-2-enoyl-[acyl-carrier protein] + H+ -> a 2,3,4-saturated fatty acyl-[acp] + NADP+  (cytosol)
   Genes: (BSI__Clin_U_DA1__k141_145764_88) or (BSI__Clin_U_DA1__k141_137024_504)